One subsystem of Path2Models BMID000000142345, a genome-scale metabolic model of Helicobacter cinaedi (strain PAGU611): 21 reactions and 23 genes.
The model assigns no subsystems; reactions are grouped by the KEGG pathway of their KEGG reaction, so a group may be only a fragment of its pathway. Arrows are two-way because the pipeline did not curate directions.

- H(+) + phosphate + L-selenocysteinyl-tRNA(Sec) ⇌ selenophosphate + L-seryl-tRNA(Sec) in the intracellular. selenophosphate:L-seryl-tRNASec selenium transferase (EC 2.9.1.1), encoded by selA [HCN_1654]. KEGG R08219.
- H(+) + ATP + L-serine + tRNA(Sec) ⇌ diphosphate(3-) + AMP + L-seryl-tRNA(Sec) in the intracellular. L-serine:tRNASec ligase (AMP-forming) (EC 6.1.1.11), encoded by serS [HCN_0652]. KEGG R08218.
- ATP + L-glutamate + tRNA(Glu) ⇌ diphosphate(3-) + AMP + L-glutamyl-tRNA(Glu) in the intracellular. L-glutamate:tRNA(Glu) ligase (AMP-forming) (EC 6.1.1.17, 6.1.1.24), encoded by gltX [HCN_0196] or gltX [HCN_0406]. KEGG R05578.
- H(+) + diphosphate(3-) + AMP + L-isoleucyl-tRNA(Ile) ⇌ L-isoleucine zwitterion + ATP + tRNA(Ile) in the intracellular. L-Isoleucine:tRNA(Ile) ligase (AMP-forming) (EC 6.1.1.5), encoded by ileS [HCN_2051]. KEGG R03656.
- H(+) + diphosphate(3-) + AMP + L-histidyl-tRNA(His) ⇌ L-histidine zwitterion + ATP + tRNA(His) in the intracellular. L-Histidine:tRNA(His) ligase (AMP-forming) (EC 6.1.1.21), encoded by hisS [HCN_0977]. KEGG R03655.
- H(+) + diphosphate(3-) + AMP + L-phenylalanyl-tRNA(Phe) ⇌ ATP + tRNA(Phe) + L-phenylalanine in the intracellular. L-Phenylalanine:tRNA(Ala) ligase (AMP-forming) (EC 6.1.1.20), encoded by pheS [HCN_0810] or pheT [HCN_0811]. KEGG R03660.
- 2 H(+) + diphosphate(3-) + AMP + Arg-tRNA(Arg) ⇌ ATP + L-argininium(1+) + tRNA(Arg) in the intracellular. L-Arginine:tRNA(Arg) ligase (AMP-forming) (EC 6.1.1.19), encoded by argS [HCN_1863]. KEGG R03646.
- H(+) + ATP + L-cysteine zwitterion + tRNA(Cys) ⇌ diphosphate(3-) + AMP + L-cysteinyl-tRNA(Cys) in the intracellular. L-Cysteine:tRNA(Cys) ligase (AMP-forming) (EC 6.1.1.16), encoded by cysS [HCN_1608]. KEGG R03650.
- H(+) + diphosphate(3-) + AMP + glycyl-tRNA(Gly) ⇌ glycine + ATP + tRNA(Gly) in the intracellular. glycine:tRNA(Gly) ligase (AMP-forming) (EC 6.1.1.14), encoded by glyS [HCN_0113] or glyQ [HCN_0394]. KEGG R03654.
- ATP + L-aspartate(1-) + tRNA(Asp) ⇌ diphosphate(3-) + AMP + L-aspartyl-tRNA(Asn) in the intracellular. L-Aspartate:tRNA(Asp) ligase (AMP-forming) (EC 6.1.1.12, 6.1.1.23), encoded by aspS [HCN_0984]. KEGG R05577.
- H(+) + diphosphate(3-) + AMP + L-seryl-tRNA(Ser) ⇌ ATP + L-serine + tRNA(Ser) in the intracellular. L-Serine:tRNA(Ser) ligase (AMP-forming) (EC 6.1.1.11), encoded by serS [HCN_0652]. KEGG R03662.
- H(+) + diphosphate(3-) + AMP + Met-tRNA(Met) ⇌ ATP + L-methionine zwitterion + tRNA(Met) in the intracellular. L-Methionine:tRNAMet ligase (AMP-forming) (EC 6.1.1.10), encoded by metG [HCN_0421]. KEGG R03659.
- H(+) + diphosphate(3-) + AMP + L-valyl-tRNA(Val) ⇌ L-valine zwitterion + ATP + tRNA(Val) in the intracellular. L-Valine:tRNAVal ligase (AMP-forming) (EC 6.1.1.9), encoded by HCN_RS00935 [HCN_0184]. KEGG R03665.
- H(+) + diphosphate(3-) + AMP + Ala-tRNA(Ala) ⇌ ATP + L-alanine zwitterion + tRNA(Ala) in the intracellular. L-Alanine:tRNA(Ala) ligase (AMP-forming) (EC 6.1.1.7), encoded by alaS [HCN_1722]. KEGG R03038.
- H(+) + ATP + L-lysinium(1+) + MNXM95609 ⇌ diphosphate(3-) + AMP + L-lysyl-tRNA(Lys) in the intracellular. L-Lysine:tRNALys ligase (AMP-forming) (EC 6.1.1.6), encoded by lysS [HCN_0860]. KEGG R03658.
- H(+) + diphosphate(3-) + AMP + Leu-tRNA(Leu) ⇌ L-leucine zwitterion + ATP + tRNA(Leu) in the intracellular. L-Leucine:tRNA(Leu) ligase (AMP-forming) (EC 6.1.1.4), encoded by leuS [HCN_1309]. KEGG R03657.
- H(+) + diphosphate(3-) + AMP + L-threonyl-tRNA(Thr) ⇌ L-threonine zwitterion + ATP + tRNA(Thr) in the intracellular. L-Threonine:tRNA(Thr) ligase (AMP-forming) (EC 6.1.1.3), encoded by thrS [HCN_0658]. KEGG R03663.
- H(+) + diphosphate(3-) + AMP + L-tryptophyl-tRNA(Trp) ⇌ ATP + tRNA(Trp) + L-tryptophan zwitterion in the intracellular. L-Tryptophan -tRNA(Trp) ligase (AMP-forming) (EC 6.1.1.2), encoded by trpS [HCN_0377]. KEGG R03664.
- H(+) + diphosphate(3-) + AMP + L-tyrosyl-tRNA(Tyr) ⇌ ATP + L-tyrosine zwitterion + tRNA(Tyr) in the intracellular. L-Tyrosine:tRNA(Tyr) ligase (AMP-forming) (EC 6.1.1.1), encoded by tyrS [HCN_0351]. KEGG R02918.
- H(+) + diphosphate(3-) + AMP + L-prolyl-tRNA(Pro) ⇌ L-proline + ATP + tRNA(Pro) in the intracellular. L-proline:tRNA(Pro) ligase (AMP-forming) (EC 6.1.1.15), encoded by HCN_RS04515 [HCN_0884]. KEGG R03661.
- (6S)-5,6,7,8-tetrahydrofolate + N-formylmethionyl-tRNA(fMet) ⇌ 10-formyltetrahydrofolate(2-) + Met-tRNA(Met) in the intracellular. 10-Formyltetrahydrofolate:L-methionyl-tRNA N-formyltransferase (EC 2.1.2.9), encoded by HCN_RS03505 [HCN_0684] or HCN_RS05835 [HCN_1151]. KEGG R03940.

Genes: selA, HCN_RS03505, HCN_RS05835, gltX, ileS, hisS, pheS, pheT, argS, cysS, glyS, glyQ, aspS, serS, metG, HCN_RS00935, alaS, lysS, leuS, thrS, trpS, tyrS, HCN_RS04515

Subsystem: Aminoacyl-tRNA biosynthesis